Cardiolipin Biosynthesis CL(i-13:0/i-17:0/i-24:0/i-15:0) (SMP0058828, PW059757)

Organism: Homo sapiens
Category: Disease

Reactions and transport
1. NADH + Dihydroxyacetone phosphate + Hydrogen Ion => NAD + Glycerol 3-phosphate; catalyst: Glycerol-3-phosphate dehydrogenase [NAD(+)], cytoplasmic (GPD1)
2. Isotridecanoyl-CoA + Glycerol 3-phosphate => Coenzyme A + LPA(i-13:0/0:0); catalyst: Glycerol-3-phosphate acyltransferase 1, mitochondrial (GPAM)
3. LPA(i-13:0/0:0) + Isoheptadecanoyl-CoA => Coenzyme A + PA(i-13:0/i-17:0); catalyst: 1-acyl-sn-glycerol-3-phosphate acyltransferase epsilon (AGPAT5)
4. Cytidine triphosphate + PA(i-13:0/i-17:0) => CDP-DG(i-13:0/i-17:0) + Pyrophosphate; catalyst: Phosphatidate cytidylyltransferase 2 (CDS2); EC 2.7.7.41
5. CDP-DG(i-13:0/i-17:0) + Glycerol 3-phosphate => Cytidine monophosphate + PGP(i-13:0/i-17:0); catalyst: CDP-diacylglycerol--glycerol-3-phosphate 3-phosphatidyltransferase, mitochondrial (PGS1); EC 2.7.8.5
6. Water + PGP(i-13:0/i-17:0) => PG(i-13:0/i-17:0) + Phosphate; catalyst: Phosphatidylglycerophosphatase and protein-tyrosine phosphatase 1 (PTPMT1)
7. PG(i-13:0/i-17:0) + CDP-DG(i-24:0/i-15:0) => Cytidine monophosphate + CL(i-13:0/i-17:0/i-24:0/i-15:0); catalyst: Cardiolipin synthase (CRLS1)

Linked pathways
Glycolysis via Dihydroxyacetone phosphate

Proteins
Phosphatidate cytidylyltransferase 2 (CDS2, O95674); Cardiolipin synthase (CRLS1, Q9UJA2); CDP-diacylglycerol--glycerol-3-phosphate 3-phosphatidyltransferase, mitochondrial (PGS1, Q32NB8); Glycerol-3-phosphate acyltransferase 1, mitochondrial (GPAM, Q9HCL2); Glycerol-3-phosphate dehydrogenase [NAD(+)], cytoplasmic (GPD1, P21695); Phosphatidylglycerophosphatase and protein-tyrosine phosphatase 1 (PTPMT1, Q8WUK0); 1-acyl-sn-glycerol-3-phosphate acyltransferase epsilon (AGPAT5, Q9NUQ2)

Metabolites
CDP-DG(i-13:0/i-17:0); CDP-DG(i-24:0/i-15:0); CL(i-13:0/i-17:0/i-24:0/i-15:0); Coenzyme A; Cytidine monophosphate; Cytidine triphosphate; Dihydroxyacetone phosphate; Glycerol 3-phosphate; Hydrogen Ion; Isoheptadecanoyl-CoA; Isotridecanoyl-CoA; LPA(i-13:0/0:0); NAD; NADH; PA(i-13:0/i-17:0); PG(i-13:0/i-17:0); PGP(i-13:0/i-17:0); Phosphate; Pyrophosphate; Water

Summary
Cardiolipin (CL) is an important component of the inner mitochondrial membrane where it constitutes about 20% of the total lipid composition. It is essential for the optimal function of numerous enzymes that are involved in mitochondrial energy metabolism. (Wikipedia) Cardiolipin biosynthesis occurs mainly in the mitochondria, but there also exists an alternative synthesis route for CDP-diacylglycerol that takes place in the endoplasmic reticulum. This second route may supplement this pathway. All membrane-localized enzymes are coloured dark green in the image. First, dihydroxyacetone phosphate (or glycerone phosphate) from glycolysis is used by the cytosolic enzyme glycerol-3-phosphate dehydrogenase [NAD(+)] to synthesize sn-glycerol 3-phosphate. Second, the mitochondrial outer membrane enzyme glycerol-3-phosphate acyltransferase esterifies an acyl-group to the sn-1 position of sn-glycerol 3-phosphate to form 1-acyl-sn-glycerol 3-phosphate (lysophosphatidic acid or LPA). Third, the enzyme 1-acyl-sn-glycerol-3-phosphate acyltransferase converts LPA into phosphatidic acid (PA or 1,2-diacyl-sn-glycerol 3-phosphate) by esterifying an acyl-group to the sn-2 position of the glycerol backbone. PA is then transferred to the inner mitochondrial membrane to continue cardiolipin synthesis. Fourth, magnesium-dependent phosphatidate cytidylyltransferase catalyzes the conversion of PA into CDP-diacylglycerol. Fifth, CDP-diacylglycerol--glycerol-3-phosphate 3-phosphatidyltransferase synthesizes phosphatidylglycerophosphate (PGP). Sixth, phosphatidylglycerophosphatase and protein-tyrosine phosphatase dephosphorylates PGP to form phosphatidylglycerol (PG). Last, cardiolipin synthase catalyzes the synthesis of cardiolipin by transferring a phosphatidyl group from a second CDP-diacylglycerol to PG. It requires a divalent metal cation cofactor. Newly synthesized cardiolipins undergo remodeling, a process carried out by the enzyme tafazzin. A mutated tafazzin gene disrupts this post-synthetic remodeling and causes Barth syndrome (BTHS), an X-linked human disease (PMID: 16973164). BTHS patients seem to lack acyl specificity and consequently, many potential cardiolipin species can exist (PMID: 16226238).

References
PMID 16678169, PMID 21173190, PMID 22409430, PMID 18238778, PMID 16460752, PMID 24549054, PMID 7772607, PMID 14702039, PMID 17974005